blankName (saracardoso/Metabolic_Models): Fatty acid oxidation (part 1 of 3)
Organism: Homo sapiens
455 reactions and 65 genes.

1. Transport into the Mitochondria (Carnitine)
   ocosatetraenoylcarnitine [cytosol] -> ocosatetraenoylcarnitine [mitochondria]
   Genes: SLC25A20
   MetaNetX MNXR95487 Closed in the default model.

2. Aldehyde Dehydrogenase (Pristanal, NAD)
   H2O + NAD+ + 2(S)-pristanal -> 2 H+ + NADH + pristanic acid  (cytosol)
   Genes: ALDH3A2
   Evidence: PMID 11591435, 8528251
   MetaNetX MNXR95747

3. Fatty-Acid- Coenzyme A Ligase, EC 6.2.1.3
   ATP + CoA + pristanic acid -> AMP + PPi + Pristanoyl Coenzyme A  (cytosol)
   Genes: SLC27A2
   Evidence: PMID 11591435
   MetaNetX MNXR99180

4. Transport into the Mitochondria (Carnitine)
   eicosanoylcarnitine [cytosol] -> eicosanoylcarnitine [mitochondria]
   Genes: SLC25A20
   MetaNetX MNXR95916 Closed in the default model.

5. C160 Transport into the Mitochondria
   L-palmitoylcarnitine [cytosol] -> L-palmitoylcarnitine [mitochondria]
   Genes: SLC25A20
   Evidence: PMID 14598172
   MetaNetX MNXR96385 Closed in the default model.

6. C161 Transport into the Mitochondria, EC 2.3.1.21
   palmitoleoyl-carnitine [cytosol] -> palmitoleoyl-carnitine [mitochondria]
   Genes: SLC25A20
   MetaNetX MNXR96390 Closed in the default model.

7. C180 Transport into the Mitochondria
   stearoylcarnitine [cytosol] -> stearoylcarnitine [mitochondria]
   Genes: SLC25A20
   Evidence: PMID 14598172
   MetaNetX MNXR96394 Closed in the default model.

8. Arachidonic Acid Transport into the Mitochondria
   arachidonyl-carnitine [cytosol] -> arachidonyl-carnitine [mitochondria]
   Genes: SLC25A20
   Evidence: PMID 14598172
   MetaNetX MNXR96401 Closed in the default model.

9. C226 Transport into the Mitochondria
   docosahexaenoylcarnitine [cytosol] -> docosahexaenoylcarnitine [mitochondria]
   Evidence: PMID 14598172
   MetaNetX MNXR96404 Closed in the default model.

10. Transport into the Mitochondria (Carnitine)
   (7Z,10Z,13Z,16Z,19Z)-docosapentaenoylcarnitine [cytosol] -> (7Z,10Z,13Z,16Z,19Z)-docosapentaenoylcarnitine [mitochondria]
   Genes: SLC25A20
   MetaNetX MNXR96772 Closed in the default model.

11. Transport into the Mitochondria (Carnitine), EC 3.5.4.12
   (4Z,7Z,10Z,13Z,16Z)-docosapentaenoylcarnitine [cytosol] -> (4Z,7Z,10Z,13Z,16Z)-docosapentaenoylcarnitine [mitochondria]
   Genes: SLC25A20
   MetaNetX MNXR97197 Closed in the default model.

12. Transport into the Mitochondria (Carnitine)
   eicosatrienoylcarnitine [cytosol] -> eicosatrienoylcarnitine [mitochondria]
   Genes: SLC25A20
   MetaNetX MNXR97503 Closed in the default model.

13. Transport of 2, 6 Dimethylheptanoyl Carnitine, Mitochondrial, EC 2.5.1.1
   2,6-dimethylheptanoyl-carnitine [cytosol] <-> 2,6-dimethylheptanoyl-carnitine [mitochondria]
   MetaNetX MNXR97522

14. 4, 8 Dimethylnonanoyl Carnitine Transport, Mitochondrial, EC 2.3.1.21
   4,8-dimethylnonanoylcarnitine [cytosol] -> 4,8-dimethylnonanoylcarnitine [mitochondria]
   Evidence: PMID 9299016, 9819701
   MetaNetX MNXR96433 Closed in the default model.

15. Transport of 8Z,11Z,14Z,17Z-Eicosatetraenoylcarnitine, Mitochondrial
   (8Z,11Z,14Z,17Z)-eicosatetraenoylcarnitine [cytosol] -> (8Z,11Z,14Z,17Z)-eicosatetraenoylcarnitine [mitochondria]
   Genes: SLC25A20
   MetaNetX MNXR97911 Closed in the default model.

16. Fatty-Acid- Coenzyme A Ligase, EC 6.2.1.3
   ATP + CoA + elaidate <-> (2E)-octadecenoyl-CoA + AMP + PPi  (cytosol)
   Genes: ACSL1
   Evidence: PMID 15292367
   MetaNetX MNXR99171

17. Carnitine O-Palmitoyltransferase, EC 2.3.1.21
   (2E)-octadecenoyl-CoA + L-carnitine -> (9E)-octadecenoylcarnitine + CoA  (cytosol)
   Genes: CPT1A or CPT1C or CPT1B
   MetaNetX MNXR97913 Closed in the default model.

18. Transport of (9E)-Octadecenoylcarnitine, Mitochondrial, EC 2.3.1.21
   (9E)-octadecenoylcarnitine [cytosol] -> (9E)-octadecenoylcarnitine [mitochondria]
   Genes: SLC25A20
   MetaNetX MNXR97914 Closed in the default model.

19. Carnitine Transferase, EC 2.6.1.1
   (9E)-octadecenoylcarnitine + CoA <-> (2E)-octadecenoyl-CoA + L-carnitine  (mitochondria)
   Genes: CPT2
   MetaNetX MNXR97913

20. Beta Oxidation Fatty Acid, EC 4.2.1.74
   (2E)-octadecenoyl-CoA + 5 CoA + 4 FAD + 5 H2O + 5 NAD+ -> 5 acetyl-CoA + 4 FADH2 + 5 H+ + 5 NADH + octanoyl-CoA  (mitochondria)
   Genes: ACADM or ACADS
   MetaNetX MNXR99315

21. Acetyl Coenzyme A C-Acyltransferase, EC 2.3.1.16
   CoA + 3-Oxo-Cis-8-Tetradecenoyl Coenzyme A <-> acetyl-CoA + Cis-6-Dodecenoyl Coenzyme A  (mitochondria)
   Genes: HADHA or HADHB or ACAA2
   Evidence: PMID 10407780, 7775433

22. Acyl Coenzyme A Oxidase, EC 1.3.3.6
   O2 + Cis-6-Dodecenoyl Coenzyme A -> H2O2 + trans,cis-lauro-2,6-dienoyl-CoA  (mitochondria)
   Genes: ACOX1
   Evidence: PMID 11356164, 7775433

23. Beta Oxidation of Med/Long Chain Fatty Acid, EC 1.3.99.3
   3 CoA + 3 FAD + 3 H2O + 3 NAD+ + octanoyl-CoA -> 4 acetyl-CoA + 3 FADH2 + 3 H+ + 3 NADH  (mitochondria)
   Genes: ACADM or ACADS
   Evidence: PMID 2565344, 3035565
   MetaNetX MNXR99373

24. Trans-Oct-2-Enoyl Coenzyme A Reductase, EC 1.3.1.38
   NADP+ + octanoyl-CoA <-> (2E)-octenoyl-CoA + H+ + NADPH  (mitochondria)
   Genes: PECR or MECR
   Evidence: PMID 12654921
   Rhea 44955, 44952

25. Acyl-CoA Oxidase, EC 1.3.3.6
   octanoyl-CoA + ubiquinone -> (2E)-octenoyl-CoA + ubiquinol  (mitochondria)
   Genes: ACOX3 or ACOX1
   Evidence: PMID 17603022, 1774065, 3597357, 6240978, 7876265

26. Fatty Acid Beta Oxidation (C8->C6), Mitochondrial
   CoA + FAD + H2O + NAD+ + octanoyl-CoA -> acetyl-CoA + FADH2 + H+ + hexanoyl-CoA + NADH  (mitochondria)
   Genes: ACADM and ECHS1 and HADH and ACAA2
   Evidence: PMID 20195903, 20490924, 17143551 Closed in the default model.

27. Trans-Hex-2-Enoyl Coenzyme A Reductase, EC 1.3.1.38
   (2E)-hexenoyl-CoA + H+ + NADPH <-> hexanoyl-CoA + NADP+  (mitochondria)
   Genes: PECR or MECR
   Evidence: PMID 12654921
   Rhea 44959, 44956; MetaNetX MNXR95370

28. Acyl-CoA Oxidase, EC 1.3.3.6
   hexanoyl-CoA + ubiquinone -> (2E)-hexenoyl-CoA + ubiquinol  (mitochondria)
   Genes: ACOX3 or ACOX1
   Evidence: PMID 17603022, 1774065, 3597357, 6240978, 7876265

29. Fatty Acid Beta Oxidation (C6:1->C4:0), Mitochondrial
   (2E)-hexenoyl-CoA + CoA + H2O + NAD+ -> acetyl-CoA + butyryl-CoA + H+ + NADH  (mitochondria)
   Genes: ECHS1 and HADH and ACAA2
   Evidence: PMID 20195903, 20490924, 17143551 Closed in the default model.

30. Fatty Acid Beta Oxidation (C4->C2), Mitochondrial
   butyryl-CoA + CoA + FAD + H2O + NAD+ -> 2 acetyl-CoA + FADH2 + H+ + NADH  (mitochondria)
   Genes: ACADS and ECHS1 and HADH and ACAA2
   Evidence: PMID 20195903, 20490924, 17143551
   MetaNetX MNXR99368 Closed in the default model.

31. Fatty Acid Beta Oxidation (C6->C4), Mitochondrial
   CoA + FAD + H2O + hexanoyl-CoA + NAD+ -> acetyl-CoA + butyryl-CoA + FADH2 + H+ + NADH  (mitochondria)
   Genes: ACADM and ECHS1 and HADH and ACAA2
   Evidence: PMID 20195903, 20490924, 17143551 Closed in the default model.

32. Acyl-Coenzyme A Hydrolase, Mitochondrial
   H2O + hexanoyl-CoA -> CoA + H+ + Hexanoate (N-C6:0)  (mitochondria) Closed in the default model.

33. C161 Transport into the Mitochondria, EC 2.3.1.21
   CoA + hexadecenoylcarnitine(9) <-> (2E)-hexadecenoyl-CoA + L-carnitine  (mitochondria)
   Genes: CPT2
   MetaNetX MNXR96388

34. Beta Oxidation Fatty Acid, EC 4.2.1.74
   (2E)-hexadecenoyl-CoA + 4 CoA + 3 FAD + 4 H2O + 4 NAD+ -> 4 acetyl-CoA + 3 FADH2 + 4 H+ + 4 NADH + octanoyl-CoA  (mitochondria)
   Genes: ACADM or ACADS
   MetaNetX MNXR99301

35. Trans-Hexadec-2-Enoyl Coenzyme A Reductase, EC 1.3.1.38
   NADP+ + palmitoyl-CoA <-> (2E)-hexadecenoyl-CoA + H+ + NADPH  (mitochondria)
   Genes: PECR or MECR
   Evidence: PMID 12654921
   MetaNetX MNXR95375

36. Transport of Octadecenoyl Coenzyme A into Mitochondrial Matrix, EC 2.3.1.21
   CoA + octadecenoylcarnitine(5) <-> L-carnitine + oleoyl-CoA  (mitochondria)
   Genes: CPT2
   Evidence: PMID 1528846, 1988962
   MetaNetX MNXR96396

37. Carnitine Transferase
   CoA + Alpha-Linolenyl Carnitine <-> L-carnitine + linolenoyl-CoA  (mitochondria)
   Genes: CPT2
   MetaNetX MNXR101108

38. Carnitine Transferase
   CoA + (9Z,12Z,15Z,18Z,21Z)-tetracosapentaenoylcarnitine <-> L-carnitine + (9Z,12Z,15Z,18Z,21Z)-tetracosapentaenoyl-CoA  (mitochondria)
   Genes: CPT2
   MetaNetX MNXR104785

39. Carnitine Transferase
   CoA + (6Z,9Z,12Z,15Z,18Z)-tetracosapentaenoylcarnitine <-> L-carnitine + (6Z,9Z,12Z,15Z,18Z)-tetracosapentaenoyl-CoA  (mitochondria)
   Genes: CPT2
   MetaNetX MNXR104789

40. Carnitine Transferase, EC 3.6.1.15
   CoA + (9Z,12Z,15Z,18Z)-tetracosatetraenoylcarnitine <-> L-carnitine + (9Z,12Z,15Z,18Z)-tetracosatetraenoyl-CoA  (mitochondria)
   Genes: CPT2
   MetaNetX MNXR104793

41. Active Transport
   L-carnitine [mitochondria] + propanoyl-CoA [cytosol] -> L-carnitine [cytosol] + propanoyl-CoA [mitochondria]
   Evidence: PMID 12133002, 4475632, 5810070
   MetaNetX MNXR105469 Closed in the default model.

42. Carnitine O-Palmitoyltransferase, EC 2.3.1.21
   L-carnitine + (2E)-hexadecenoyl-CoA -> CoA + hexadecenoylcarnitine(9)  (cytosol)
   Genes: CPT1A or CPT1C or CPT1B
   MetaNetX MNXR96388 Closed in the default model.

43. C161 Transport into the Mitochondria, EC 2.3.1.21
   hexadecenoylcarnitine(9) [cytosol] -> hexadecenoylcarnitine(9) [mitochondria]
   Genes: SLC25A20
   MetaNetX MNXR96389 Closed in the default model.

44. Transport of Octadecenoyl Coenzyme A into Mitochondrial Matrix, EC 2.3.1.21
   L-carnitine + oleoyl-CoA <-> CoA + octadecenoylcarnitine(5)  (cytosol)
   Genes: CPT1A or CPT1C or CPT1B
   Evidence: PMID 1988962
   MetaNetX MNXR96396

45. C181 Transport into the Mitochondria, EC 2.3.1.21
   octadecenoylcarnitine(5) [cytosol] -> octadecenoylcarnitine(5) [mitochondria]
   Genes: SLC25A20
   Evidence: PMID 14598172
   MetaNetX MNXR96397 Closed in the default model.

46. Carnitine Octadecenoyl Transferase
   CoA + octadecenoylcarnitine(5) -> L-carnitine + oleoyl-CoA  (cytosol)
   Evidence: PMID 21749716
   MetaNetX MNXR96396 Closed in the default model.

47. Carnitine O-Palmitoyltransferase, EC 2.3.1.21
   L-carnitine + linolenoyl-CoA <-> CoA + Alpha-Linolenyl Carnitine  (cytosol)
   Genes: CPT1A or CPT1C or CPT1B
   MetaNetX MNXR101108

48. Transport into the Mitochondria (Carnitine)
   Alpha-Linolenyl Carnitine [cytosol] <-> Alpha-Linolenyl Carnitine [mitochondria]
   Genes: SLC25A20
   MetaNetX MNXR101109

49. Production of Decanoylcarnitine
   decanoyl-CoA + L-carnitine <-> CoA + Decanoyl Carnitine  (cytosol)
   Genes: CPT1A or CPT1C or CPT1B
   Evidence: PMID 18767270, 18075239

50. Transport of Decanoyl Carnitine into Extra Cellular Space
   Decanoyl Carnitine [cytosol] -> Decanoyl Carnitine [extracellular]
   Evidence: PMID 19720082 Closed in the default model.

51. Production of Sebacoylcarnitine
   L-carnitine + Sebacoyl Coenzyme A -> CoA + Sebacoyl Carnitine  (cytosol)
   Genes: CPT1A or CPT1C or CPT1B
   Evidence: PMID 20173117
   MetaNetX MNXR96375 Closed in the default model.

52. Transport of Sebacoyl Carnitine into Cytosol
   Sebacoyl Carnitine [peroxisome] <-> Sebacoyl Carnitine [cytosol]
   Genes: SLC25A20
   Evidence: PMID 18264800
   MetaNetX MNXR96374

53. Transport of Sebacoyl Carnitine into Extra Cellular Space
   Sebacoyl Carnitine [cytosol] -> Sebacoyl Carnitine [extracellular]
   Evidence: PMID 6959231, 3119938
   MetaNetX MNXR96374 Closed in the default model.

54. Production of 3-Ohdecanoylcarnitinec
   L-carnitine + (S)-hydroxydecanoyl-CoA <-> CoA + 3-Hydroxydecanoylcarnitine  (cytosol)
   Genes: CPT1A or CPT1C or CPT1B
   Evidence: PMID 10657396, 15794660
   MetaNetX MNXR96376

55. Transport of 3-Hydroxydecanoyl Carnitine into Extra Cellular Space
   3-Hydroxydecanoylcarnitine [cytosol] -> 3-Hydroxydecanoylcarnitine [extracellular]
   Evidence: PMID 19720082
   MetaNetX MNXR97224 Closed in the default model.

56. Production of Dodecanoylcarnitine
   lauroyl-CoA + L-carnitine -> CoA + Lauroyl Carnitine  (cytosol)
   Genes: CPT1A or CPT1C or CPT1B
   Evidence: PMID 12828998, 9498103, 3955080 Closed in the default model.

57. Transport of Lauroyl Carnitine into Extra Cellular Space
   Lauroyl Carnitine [cytosol] -> Lauroyl Carnitine [extracellular]
   Evidence: PMID 21463612, 12828998, 9498103, 20026021 Closed in the default model.

58. Production of 3-Ohdodecanoylcarnitinec
   L-carnitine + (S)-3-hydroxydodecanoyl-CoA <-> CoA + 3-Hydroxydodecanoylcarnitine  (cytosol)
   Genes: CPT1A or CPT1C or CPT1B
   Evidence: PMID 10657396, 15794660
   MetaNetX MNXR96379

59. Transport of 3-Hydroxydodecanoyl Carnitine into Extra Cellular Space
   3-Hydroxydodecanoylcarnitine [cytosol] -> 3-Hydroxydodecanoylcarnitine [extracellular]
   Evidence: PMID 15535801
   MetaNetX MNXR97212 Closed in the default model.

60. Production of Myristoylcarnitine
   L-carnitine + myristoyl-CoA -> CoA + tetradecanoylcarnitine  (cytosol)
   Genes: CPT1A or CPT1C or CPT1B
   Evidence: PMID 19137688, 15653102, 12403251
   MetaNetX MNXR104972 Closed in the default model.

61. Production of 3-Hydroxytetradecenoyl Carnitine
   L-carnitine + 3-Hydroxy Tetradecenoyl-7 Coenzyme A <-> CoA + 3-Hydroxy Tetradecenoyl-7-Carnitine  (cytosol)
   Genes: CPT1A or CPT1C or CPT1B
   Evidence: PMID 21281499

62. Excretion of 3-Hydroxy Tetradecenoyl-7-Carnitine
   3-Hydroxy Tetradecenoyl-7-Carnitine [cytosol] -> 3-Hydroxy Tetradecenoyl-7-Carnitine [extracellular]
   Evidence: PMID 21281499 Closed in the default model.

63. Production of Tetradecadienoylcarnitine
   L-carnitine + Tetradecadienoyl Coenzyme A -> CoA + Tetradecadienoyl Carnitine  (cytosol)
   Genes: CPT1A or CPT1C or CPT1B
   Evidence: PMID 11433098 Closed in the default model.

64. Transport of Tetradecadienoyl Carnitine into Extra Cellular Space
   Tetradecadienoyl Carnitine [cytosol] -> Tetradecadienoyl Carnitine [extracellular]
   Evidence: PMID 19720082 Closed in the default model.

65. Production of 3-Hydroxytetradeca Dienoyl Carnitine
   L-carnitine + 3-Hydroxy Trans5,8Tetradecadienoyl Coenzyme A <-> CoA + 3-Hydroxy Trans5,8Tetradecadienoyl Carnitine  (cytosol)
   Genes: CPT1A or CPT1C or CPT1B
   Evidence: PMID 21281499

66. Excretion of 3-Hydroxy Trans5,8Tetradecadienoyl Carnitine
   3-Hydroxy Trans5,8Tetradecadienoyl Carnitine [cytosol] -> 3-Hydroxy Trans5,8Tetradecadienoyl Carnitine [extracellular]
   Evidence: PMID 21281499 Closed in the default model.

67. Production of 3-Hydroxytetradecanoylcarnitine
   L-carnitine + (S)-3-hydroxytetradecanoyl-CoA <-> CoA + 3-Hydroxy-Tetradecanoyl Carnitine  (cytosol)
   Genes: CPT1A or CPT1C or CPT1B
   Evidence: PMID 15896654
   MetaNetX MNXR96382

68. Transport of 3-Hydroxy-Tetradecanoyl Carnitine into Extra Cellular Space
   3-Hydroxy-Tetradecanoyl Carnitine [cytosol] -> 3-Hydroxy-Tetradecanoyl Carnitine [extracellular]
   Evidence: PMID 20583174
   MetaNetX MNXR100744 Closed in the default model.

69. Production of 3-Hydroxyhexadecenoylcarnitine
   L-carnitine + 3-Hydroxyhexadecenoyl Coenzyme A <-> CoA + 3-Hydroxyhexadecenoylcarnitine  (cytosol)
   Genes: CPT1A or CPT1C or CPT1B
   Evidence: PMID 15794660

70. Transport of 3-Hydroxyhexadecenoyl Carnitine into Extra Cellular Space
   3-Hydroxyhexadecenoylcarnitine [cytosol] -> 3-Hydroxyhexadecenoylcarnitine [extracellular]
   Evidence: PMID 19720082 Closed in the default model.

71. Production of 3-Hydroxy Hexadecadienoyl Carnitine
   L-carnitine + 3-Hydroxy Trans7,10-Hexadecadienoyl Coenzyme A <-> CoA + 3-Hydroxy Trans7,10-Hexadecadienoyl Carnitine  (cytosol)
   Genes: CPT1A or CPT1C or CPT1B
   Evidence: PMID 21281499

72. Excretion of 3-Hydroxy Trans7,10-Hexadecadienoyl Carnitine
   3-Hydroxy Trans7,10-Hexadecadienoyl Carnitine [cytosol] -> 3-Hydroxy Trans7,10-Hexadecadienoyl Carnitine [extracellular]
   Evidence: PMID 21281499 Closed in the default model.

73. Production of Hexadecanedioylcarnitine
   L-carnitine + Hexadecanedioyl Coenzyme A <-> CoA + Hexadecanedioic Acid Mono-L-Carnitine Ester  (cytosol)
   Genes: CPT1A or CPT1C or CPT1B
   Evidence: PMID 20173117

74. Transport of Hexadecanedioic Acid Mono-L-Carnitine Ester into Extra Cellular Space
   Hexadecanedioic Acid Mono-L-Carnitine Ester [cytosol] -> Hexadecanedioic Acid Mono-L-Carnitine Ester [extracellular]
   Evidence: PMID 2064600 Closed in the default model.

75. Production of 3-Hydroxyhexadecanoylcarnitinec
   L-carnitine + 3-Hydroxyhexadecanoyl Coenzyme A <-> CoA + 3-Hydroxyhexadecanoylcarnitine  (cytosol)
   Genes: CPT1A or CPT1C or CPT1B
   Evidence: PMID 15794660
   MetaNetX MNXR96392

76. Transport of 3-Hydroxyhexadecanoyl Carnitine into Extra Cellular Space
   3-Hydroxyhexadecanoylcarnitine [cytosol] -> 3-Hydroxyhexadecanoylcarnitine [extracellular]
   Evidence: PMID 19720082
   MetaNetX MNXR100618 Closed in the default model.

77. Production of 3-Hydroxyoctadecadienoylcarnitine
   L-carnitine + 3-Hydroxyoctadecadienoyl Coenzyme A <-> CoA + 3-Hydroxyoctadecadienoylcarnitine  (cytosol)
   Genes: CPT1A or CPT1C or CPT1B
   Evidence: PMID 15794660

78. Transport of 3-Hydroxyoctadecadienoyl Carnitine into Extra Cellular Space
   3-Hydroxyoctadecadienoylcarnitine [cytosol] -> 3-Hydroxyoctadecadienoylcarnitine [extracellular] Closed in the default model.

79. Production of 3-Hydroxyoctadecanoylcarnitine
   L-carnitine + (S)-3-Hydroxyoctadecanoyl Coenzyme A <-> CoA + 3-Hydroxyoctadecanoyl Carnitine  (cytosol)
   Genes: CPT1A or CPT1C or CPT1B
   Evidence: PMID 7977144

80. Transport of 3-Hydroxyoctadecanoyl Carnitine into Extra Cellular Space
   3-Hydroxyoctadecanoyl Carnitine [cytosol] -> 3-Hydroxyoctadecanoyl Carnitine [extracellular]
   Evidence: PMID 19720082 Closed in the default model.

81. Production of 3-Hydroxybytyryl Carnitinec
   L-carnitine + (R)-3-hydroxybutanoyl-CoA <-> CoA + 3-Hydroxy Butyryl Carnitine  (cytosol)
   Genes: CPT1A or CPT1C or CPT1B
   Evidence: PMID 17442642
   MetaNetX MNXR96417

82. Transport of 3-Hydroxy Butyryl Carnitine into Extra Cellular Space
   3-Hydroxy Butyryl Carnitine [cytosol] -> 3-Hydroxy Butyryl Carnitine [extracellular]
   Evidence: PMID 20157782, 17347912, 11489939
   MetaNetX MNXR96226 Closed in the default model.

83. Production of Isovalerylcarnitine
   L-carnitine + isovaleryl-CoA <-> CoA + Isovaleryl Carnitine  (cytosol)
   Genes: CPT1A or CPT1C or CPT1B
   Evidence: PMID 20807522, 20591710
   MetaNetX MNXR96421

84. Transport of Isovaleryl Carnitine into the Extra Cellular Space
   Isovaleryl Carnitine [cytosol] -> Isovaleryl Carnitine [extracellular]
   Evidence: PMID 19720082
   MetaNetX MNXR100895 Closed in the default model.

85. Production of Tiglylcarnitine
   L-carnitine + tiglyl-CoA <-> CoA + Tiglyl Carnitine  (cytosol)
   Genes: CPT1A or CPT1C or CPT1B
   Evidence: PMID 8930414, 14518824
   MetaNetX MNXR96422

86. Transport of Tiglyl Carnitine into the Extra Cellular Fluid
   Tiglyl Carnitine [cytosol] -> Tiglyl Carnitine [extracellular]
   Evidence: PMID 20157782
   MetaNetX MNXR104864 Closed in the default model.

87. Production of Hexanoylcarnitine
   hexanoyl-CoA + L-carnitine -> CoA + Hexanoyl Carnitine  (cytosol)
   Genes: CPT1A or CPT1C or CPT1B
   Evidence: PMID 8214594, 8496747, 8491807 Closed in the default model.

88. Transport of Hexanoyl Carnitine into the Extra Cellular Fluid
   Hexanoyl Carnitine [cytosol] -> Hexanoyl Carnitine [extracellular]
   Evidence: PMID 19720082 Closed in the default model.

89. Production of Adipoylcarnitine
   L-carnitine + Adipoyl Coenzyme A -> CoA + Adipoyl Carnitine  (cytosol)
   Genes: CPT1A or CPT1C or CPT1B
   MetaNetX MNXR95475 Closed in the default model.

90. Transport of Adipoyl Carnitine into Cytosol
   Adipoyl Carnitine [peroxisome] <-> Adipoyl Carnitine [cytosol]
   Genes: SLC25A20
   Evidence: PMID 18264800
   MetaNetX MNXR96424

91. Transport of Adipoyl Carnitine into the Extra Cellular Fluid
   Adipoyl Carnitine [cytosol] -> Adipoyl Carnitine [extracellular]
   Evidence: PMID 19720082
   MetaNetX MNXR96424 Closed in the default model.

92. Production of Suberylcarnitine
   L-carnitine + Suberyl Coenzyme A -> CoA + Suberyl Carnitine  (cytosol)
   Genes: CPT1A or CPT1C or CPT1B
   MetaNetX MNXR96430 Closed in the default model.

93. Transport of Suberyl Carnitine into the Extra Cellular Space
   Suberyl Carnitine [cytosol] -> Suberyl Carnitine [extracellular]
   Evidence: PMID 6959231
   MetaNetX MNXR96431 Closed in the default model.

94. Transport of Suberyl Carnitine into Cytosol
   Suberyl Carnitine [peroxisome] <-> Suberyl Carnitine [cytosol]
   Genes: SLC25A20
   Evidence: PMID 18264800
   MetaNetX MNXR96431

95. Formation of Dodecanedioyl Carnitine
   L-carnitine + Dodecanedioyl Coenzyme A -> CoA + Dodecanedioyl Carnitine  (cytosol)
   Genes: CPT1A or CPT1C or CPT1B
   Evidence: PMID 16146704 Closed in the default model.

96. Excretion of Dodecanedioyl Carnitine
   Dodecanedioyl Carnitine [cytosol] -> Dodecanedioyl Carnitine [extracellular]
   Evidence: PMID 16146704 Closed in the default model.

97. Transport of Dodecanedioyl Carnitine into Cytosol
   Dodecanedioyl Carnitine [peroxisome] <-> Dodecanedioyl Carnitine [cytosol]
   Genes: SLC25A20
   Evidence: PMID 18264800

98. Malonylcoa->Malonylcarnitine
   L-carnitine + malonyl-CoA <-> CoA + Malonyl Carnitine  (cytosol)
   Genes: CPT1A or CPT1C or CPT1B
   Evidence: PMID 12651823, 18192268

99. Transport of Malonyl Carnitine into Extra Cellular Space
   Malonyl Carnitine [cytosol] -> Malonyl Carnitine [extracellular]
   Evidence: PMID 19720082 Closed in the default model.

100. Succ->C4Dcc
   L-carnitine + succinyl-CoA <-> CoA + Succinyl Carnitine  (cytosol)
   Genes: CPT1A or CPT1C or CPT1B
   Evidence: PMID 15060085

101. Transport of Succinyl Carnitine into Cytosol
   Succinyl Carnitine [peroxisome] <-> Succinyl Carnitine [cytosol]
   Genes: SLC25A20
   Evidence: PMID 18264800
   MetaNetX MNXR96416

102. Transport of Succinyl Carnitine into the Extra Cellular Space
   Succinyl Carnitine [cytosol] -> Succinyl Carnitine [extracellular]
   Evidence: PMID 9266369
   MetaNetX MNXR96416 Closed in the default model.

103. Production of Glutaryl Carnitine
   H+ + L-carnitine + glutaryl-CoA <-> CoA + Glutaryl Carnitine  (cytosol)
   Genes: CPT1A or CPT1C or CPT1B
   Evidence: PMID 16602100

104. Transport of Glutaryl Carnitine into the Extra Cellular Fluid
   Glutaryl Carnitine [cytosol] -> Glutaryl Carnitine [extracellular]
   Evidence: PMID 19720082 Closed in the default model.

105. (3-Hydroxyisovalerylcoa->3-Hydroxyisovalerylcarnitine)
   L-carnitine + 3-Hydroxyisovaleryl Coenzyme A <-> CoA + 3-Hydroxy-Isovaleryl Carnitine  (cytosol)
   Genes: CPT1A or CPT1C or CPT1B
   Evidence: PMID 8582058

106. Transport of 3-Hydroxy-Isovaleryl Carnitine into Extra Cellular Space
   3-Hydroxy-Isovaleryl Carnitine [cytosol] -> 3-Hydroxy-Isovaleryl Carnitine [extracellular]
   Evidence: PMID 19720082 Closed in the default model.

107. Transport of 11-Octadecenoyl Carnitine into the Mitochondrial Matrix
   L-carnitine + 11-Octadecenoyl Coenzyme A <-> CoA + 11-Octadecenoyl Carnitine  (cytosol)
   Genes: CPT1A or CPT1C or CPT1B
   MetaNetX MNXR102139

108. Transport of 11-Octadecenoyl Carnitine into the Mitochondrial Matrix
   11-Octadecenoyl Carnitine [cytosol] <-> 11-Octadecenoyl Carnitine [mitochondria]
   Genes: SLC25A20
   MetaNetX MNXR102140

109. Transport of 11-Octadecenoyl Carnitine into the Mitochondrial Matrix
   CoA + 11-Octadecenoyl Carnitine <-> L-carnitine + 11-Octadecenoyl Coenzyme A  (mitochondria)
   Genes: CPT2
   MetaNetX MNXR102139

110. Beta Oxidation Fatty Acid, EC 4.2.1.74
   5 CoA + 4 FAD + 5 H2O + 5 NAD+ + 11-Octadecenoyl Coenzyme A -> 5 acetyl-CoA + 4 FADH2 + 5 H+ + 5 NADH + octanoyl-CoA  (mitochondria)
   Genes: ACADM or ACADS
   MetaNetX MNXR99316

111. Fatty Acid Beta Oxidation (C18:1->C16:1), Mitochondrial
   CoA + FAD + H2O + NAD+ + 11-Octadecenoyl Coenzyme A -> acetyl-CoA + FADH2 + H+ + NADH + palmitoleoyl-CoA  (mitochondria)
   Genes: ACADVL and HADHA and HADHB
   Evidence: PMID 20195903, 20490924, 17143551

112. Beta Oxidation Fatty Acid, EC 4.2.1.74
   4 CoA + 3 FAD + 4 H2O + 4 NAD+ + palmitoleoyl-CoA -> 4 acetyl-CoA + 3 FADH2 + 4 H+ + 4 NADH + octanoyl-CoA  (mitochondria)
   Genes: ACADM or ACADS
   MetaNetX MNXR99302

113. Fatty Acid Beta Oxidation (C16:1->C14:1), Mitochondrial
   CoA + FAD + H2O + NAD+ + palmitoleoyl-CoA -> acetyl-CoA + FADH2 + H+ + NADH + 7-Tetradecenoyl Coenzyme A  (mitochondria)
   Genes: ACADVL and HADHA and HADHB
   Evidence: PMID 20195903, 20490924, 17143551

114. Fatty Acid Beta Oxidation (C14:1->C12:1), Mitochondrial
   CoA + FAD + H2O + NAD+ + 7-Tetradecenoyl Coenzyme A -> acetyl-CoA + FADH2 + H+ + NADH + 5-Dodecenoyl Coenzyme A  (mitochondria)
   Genes: ACADVL and HADHA and HADHB
   Evidence: PMID 20195903, 20490924, 17143551

115. Fatty Acid Beta Oxidation (C12:1->C10:1), Mitochondrial
   CoA + FAD + H2O + NAD+ + 5-Dodecenoyl Coenzyme A -> acetyl-CoA + FADH2 + H+ + NADH + trans-3-decenoyl-CoA  (mitochondria)
   Genes: ACADM and ECHS1 and HADH and ACAA2
   Evidence: PMID 20195903, 20490924, 17143551

116. Fatty Acid Beta Oxidation (C14:1->C14:1Oh), Mitochondrial
   FAD + H2O + 7-Tetradecenoyl Coenzyme A -> FADH2 + 3-Hydroxy Tetradecenoyl-7 Coenzyme A  (mitochondria)
   Genes: ACADVL and HADHA
   Evidence: PMID 21281499

117. Transport of 3-Hydroxytetradecenoyl Coenzyme A from Mitochondria into Cytosol
   3-Hydroxy Tetradecenoyl-7 Coenzyme A [mitochondria] <-> 3-Hydroxy Tetradecenoyl-7 Coenzyme A [cytosol]
   Genes: DBI
   Evidence: PMID 20511713, 11859412, 16908521, 8001684

118. Production of 3-Hydroxyhexadecenoylcoa
   FAD + H2O + palmitoleoyl-CoA -> FADH2 + 3-Hydroxyhexadecenoyl Coenzyme A  (mitochondria)
   Genes: ACADVL and HADHA
   Evidence: PMID 9510849, 10657369

119. Transport of 3-Hydroxyhexadecenoylcoa from Mitochondria into the Cytosol
   3-Hydroxyhexadecenoyl Coenzyme A [mitochondria] <-> 3-Hydroxyhexadecenoyl Coenzyme A [cytosol]
   Genes: DBI
   Evidence: PMID 20511713, 11859412, 16908521, 8001684

120. Beta Oxidation of Fatty Acid, EC 4.2.1.74
   5 CoA + 2 FAD + 5 H2O + linolenoyl-CoA + 5 NAD+ -> 5 acetyl-CoA + 2 FADH2 + 5 H+ + 5 NADH + octanoyl-CoA  (mitochondria)
   Genes: ACADM or ACADS
   MetaNetX MNXR99325

121. Fatty Acid Beta Oxidation (C18:3->C16:3), Mitochondrial
   CoA + FAD + H2O + linolenoyl-CoA + NAD+ -> acetyl-CoA + FADH2 + H+ + NADH + 7,10,13-Hexadecatrienoyl Coenzyme A  (mitochondria)
   Genes: ACADVL and HADHA and HADHB
   Evidence: PMID 20195903, 20490924, 17143551

122. Fatty Acid Beta Oxidation (C16:3->C14:3), Mitochondrial
   CoA + FAD + H2O + NAD+ + 7,10,13-Hexadecatrienoyl Coenzyme A -> acetyl-CoA + FADH2 + H+ + NADH + 5,8,11-Tetradecatrienoyl Coenzyme A  (mitochondria)
   Genes: ACADVL and HADHA and HADHB
   Evidence: PMID 20195903, 20490924, 17143551

123. Fatty Acid Beta Oxidation (C14:3->C12:3), Mitochondrial
   CoA + FAD + H2O + NAD+ + 5,8,11-Tetradecatrienoyl Coenzyme A -> acetyl-CoA + FADH2 + H+ + NADH + 3,6,9-Dodecatrienoyl Coenzyme A  (mitochondria)
   Genes: ACADVL and HADHA and HADHB
   Evidence: PMID 20195903, 20490924, 17143551

124. Isomerization (C12:3), Mitochondrial
   3,6,9-Dodecatrienoyl Coenzyme A -> 2,6,9-Dodecatrienoyl Coenzyme A  (mitochondria)
   Genes: ECI1
   Evidence: PMID 15351645

125. Fatty Acid Beta Oxidation (C12:3->C10:2), Mitochondrial
   CoA + H2O + NAD+ + 2,6,9-Dodecatrienoyl Coenzyme A -> acetyl-CoA + H+ + NADH + 4,7-Decadienoyl Coenzyme A  (mitochondria)
   Genes: ECHS1 and HADH and ACAA2
   Evidence: PMID 20195903, 20490924, 17143551

126. Fatty Acid Beta Oxidation (C10:2->C10:3), Mitochondrial
   FAD + 4,7-Decadienoyl Coenzyme A -> FADH2 + 2,4,7-Decatrienoyl Coenzyme A  (mitochondria)
   Genes: ACADM
   Evidence: PMID 15337167

127. Fatty Acid Beta Oxidation (C10:3->C10:2), Mitochondrial
   H+ + NADPH + 2,4,7-Decatrienoyl Coenzyme A -> NADP+ + 3,7-Decadienoyl Coenzyme A  (mitochondria)
   Genes: DECR1
   Evidence: PMID 7818482

128. Isomerization (C10:2), Mitochondrial
   3,7-Decadienoyl Coenzyme A -> 2,7-Decadienoyl Coenzyme A  (mitochondria)
   Genes: ECI1
   Evidence: PMID 15351645

129. Fatty Acid Beta Oxidation (C10:2->C8:1), Mitochondrial
   CoA + H2O + NAD+ + 2,7-Decadienoyl Coenzyme A -> acetyl-CoA + H+ + NADH + 5-Octenoyl Coenzyme A  (mitochondria)
   Genes: ECHS1 and HADH and ACAA2
   Evidence: PMID 20195903, 20490924, 17143551

130. Fatty Acid Beta Oxidation (C8:1->C6:1), Mitochondrial
   CoA + FAD + H2O + NAD+ + 5-Octenoyl Coenzyme A -> acetyl-CoA + FADH2 + H+ + NADH + 3-Hexenoyl Coenzyme A  (mitochondria)
   Genes: ACADM and ECHS1 and HADH and ACAA2
   Evidence: PMID 20195903, 20490924, 17143551

131. Isomerization (C6:1), Mitochondrial
   3-Hexenoyl Coenzyme A -> (2E)-hexenoyl-CoA  (mitochondria)
   Genes: ECI1
   Evidence: PMID 15351645

132. Hydrolysis of 7, 10, 13-Hexadecatrienoylcoa to 7, 10, 13-Hexadecatrienoic Acid, EC 3.1.2.2
   H2O + 7,10,13-Hexadecatrienoyl Coenzyme A -> CoA + H+ + (Z,Z,Z)-7,10,13-Hexadecatrienoic Acid  (mitochondria)
   Genes: ACOT7 or ACOT8 or ACOT13 or ACOT2
   Evidence: PMID 11755680

133. Beta Oxidation Fatty Acid, EC 4.2.1.74
   5 CoA + 4 FAD + 5 H2O + 5 NAD+ + oleoyl-CoA -> 5 acetyl-CoA + 4 FADH2 + 5 H+ + 5 NADH + octanoyl-CoA  (mitochondria)
   Genes: ACADM or ACADS
   MetaNetX MNXR99317

134. Fatty-Acid- Coenzyme A Ligase, EC 6.2.1.3
   ATP + CoA + Phytanate <-> AMP + phytanoyl-CoA + PPi  (cytosol)
   Genes: SLC27A2
   MetaNetX MNXR99186

135. Fatty-Acid- Coenzyme A Ligase (Butanoate), Mitochondrial, EC 6.2.1.2
   ATP + CoA + butyrate -> AMP + butyryl-CoA + PPi  (mitochondria)
   Genes: ACSM1
   Evidence: PMID 11470804, 3297476
   MetaNetX MNXR99200

136. Beta Oxidation of Long Chain Fatty Acid (Odd Chain), EC 1.3.99.3
   7 CoA + 7 FAD + 7 H2O + heptadecanoyl-CoA + 7 NAD+ -> 7 acetyl-CoA + 7 FADH2 + 7 H+ + 7 NADH + propanoyl-CoA  (mitochondria)
   Genes: ACADM
   Evidence: PMID 2565344
   MetaNetX MNXR99312

137. Beta Oxidation of Fatty Acid, EC 4.2.1.74
   5 CoA + 3 FAD + 5 H2O + linoleoyl-CoA + 5 NAD+ -> 5 acetyl-CoA + 3 FADH2 + 5 H+ + 5 NADH + octanoyl-CoA  (mitochondria)
   Genes: ACADM or ACADS
   MetaNetX MNXR99321

138. Beta Oxidation of Fatty Acid, EC 4.2.1.74
   (6Z,9Z)-octadecadienoyl-CoA + 5 CoA + 3 FAD + 5 H2O + 5 NAD+ -> 5 acetyl-CoA + 3 FADH2 + 5 H+ + 5 NADH + octanoyl-CoA  (mitochondria)
   Genes: ACADM or ACADS
   MetaNetX MNXR99322

139. Beta Oxidation of Long Chain Fatty Acid, EC 4.2.1.74
   CoA + eicosanoyl-CoA + FAD + H2O + NAD+ -> acetyl-CoA + FADH2 + H+ + NADH + stearoyl-CoA  (mitochondria)
   Genes: ACADM or ACADS
   MetaNetX MNXR99336

140. Beta Oxidation of Long Chain Fatty Acid, EC 1.3.99.3
   CoA + FAD + H2O + NAD+ + stearoyl-CoA -> acetyl-CoA + FADH2 + H+ + NADH + palmitoyl-CoA  (mitochondria)
   Genes: ACADM or ACADS
   Evidence: PMID 2565344, 3035565
   MetaNetX MNXR99313

141. Beta Oxidation of Long Chain Fatty Acid, EC 1.3.99.3
   7 CoA + 7 FAD + 7 H2O + 7 NAD+ + palmitoyl-CoA -> 8 acetyl-CoA + 7 FADH2 + 7 H+ + 7 NADH  (mitochondria)
   Genes: ACADM or ACADS
   Evidence: PMID 2565344, 3035565
   MetaNetX MNXR99294

142. Beta Oxidation of Long Chain Fatty Acid, EC 4.2.1.74
   4 CoA + 4 FAD + 4 H2O + 4 NAD+ + palmitoyl-CoA -> 4 acetyl-CoA + 4 FADH2 + 4 H+ + 4 NADH + octanoyl-CoA  (mitochondria)
   Genes: ACADM or ACADS
   MetaNetX MNXR99297

143. Palmitoyl Coenzyme A:Oxygen 2-Oxidoreductase, EC 1.3.99.3
   palmitoyl-CoA + ubiquinone -> (2E)-hexadecenoyl-CoA + ubiquinol  (mitochondria)
   Genes: ACADVL or ACOX3 or ACADL or ACADM or ACOX1
   Evidence: PMID 17603022, 1774065, 3597357, 6240978, 7876265 Closed in the default model.

144. Fatty Acid Beta Oxidation (C16->C14), Mitochondrial
   CoA + FAD + H2O + NAD+ + palmitoyl-CoA -> acetyl-CoA + FADH2 + H+ + myristoyl-CoA + NADH  (mitochondria)
   Genes: ACADVL and HADHA and HADHB
   Evidence: PMID 20195903, 20490924, 17143551
   MetaNetX MNXR99295

145. Beta Oxidation of Long Chain Fatty Acid, EC 1.3.99.3
   6 CoA + 6 FAD + 6 H2O + myristoyl-CoA + 6 NAD+ -> 7 acetyl-CoA + 6 FADH2 + 6 H+ + 6 NADH  (mitochondria)
   Genes: ACADM or ACADS
   Evidence: PMID 2565344
   MetaNetX MNXR99281

146. Trans-Tetradec-2-Enoyl Coenzyme A Reductase, EC 1.3.1.38
   myristoyl-CoA + NADP+ <-> (2E)-tetradecenoyl-CoA + H+ + NADPH  (mitochondria)
   Genes: PECR or MECR
   Evidence: PMID 12654921
   MetaNetX MNXR105364

147. Acyl-CoA Oxidase, EC 1.3.3.6
   myristoyl-CoA + ubiquinone -> (2E)-tetradecenoyl-CoA + ubiquinol  (mitochondria)
   Genes: ACOX3 or ACOX1
   Evidence: PMID 17603022, 1774065, 3597357, 6240978, 7876265

148. Fatty Acid Beta Oxidation (C14->C12), Mitochondrial
   CoA + FAD + H2O + myristoyl-CoA + NAD+ -> acetyl-CoA + FADH2 + H+ + lauroyl-CoA + NADH  (mitochondria)
   Genes: ACADVL and HADHA and HADHB
   Evidence: PMID 20195903, 20490924, 17143551
   MetaNetX MNXR99282

149. Trans-Dodec-2-Enoyl Coenzyme A Reductase, EC 1.3.1.38
   lauroyl-CoA + NADP+ <-> (2E)-dodecenoyl-CoA + H+ + NADPH  (mitochondria)
   Genes: PECR or MECR
   Evidence: PMID 12654921
   MetaNetX MNXR95373

150. Acyl-CoA Oxidase, EC 1.3.3.6
   lauroyl-CoA + ubiquinone -> (2E)-dodecenoyl-CoA + ubiquinol  (mitochondria)
   Genes: ACOX3 or ACOX1
   Evidence: PMID 17603022, 1774065, 3597357, 6240978, 7876265

151. Fatty Acid Beta Oxidation (C12->C10), Mitochondrial
   CoA + FAD + H2O + lauroyl-CoA + NAD+ -> acetyl-CoA + decanoyl-CoA + FADH2 + H+ + NADH  (mitochondria)
   Genes: ACADM and ECHS1 and HADH and ACAA2
   Evidence: PMID 20195903, 20490924, 17143551
   MetaNetX MNXR99273

152. Trans-Dec-2-Enoyl Coenzyme A Reductase, EC 1.3.1.38
   decanoyl-CoA + NADP+ <-> (2E)-decenoyl-CoA + H+ + NADPH  (mitochondria)
   Genes: PECR or MECR
   Evidence: PMID 12654921
   Rhea 44963, 44960; MetaNetX MNXR95372

153. Fatty Acid Beta Oxidation (C10:1->C8), Mitochondrial
   (2E)-decenoyl-CoA + CoA + H2O + NAD+ -> acetyl-CoA + H+ + NADH + octanoyl-CoA  (mitochondria)
   Genes: ECHS1 and HADH and ACAA2
   Evidence: PMID 20195903, 20490924, 17143551 Closed in the default model.

154. Acyl-CoA Oxidase, EC 1.3.3.6
   decanoyl-CoA + ubiquinone -> (2E)-decenoyl-CoA + ubiquinol  (mitochondria)
   Genes: ACOX3 or ACOX1
   Evidence: PMID 17603022, 1774065, 3597357, 6240978, 7876265

155. Fatty Acid Beta Oxidation (C10->Ohc10), Mitochondrial
   decanoyl-CoA + FAD + H2O -> (S)-hydroxydecanoyl-CoA + FADH2  (mitochondria)
   Genes: ACADM and ECHS1
   Evidence: PMID 1730577, 1912723, 7318031

156. Transport of (S)-3-Hydroxydecanoyl Coenzyme A from Mitochondria into the Cytosol
   (S)-hydroxydecanoyl-CoA [mitochondria] <-> (S)-hydroxydecanoyl-CoA [cytosol]
   Genes: DBI
   Evidence: PMID 20511713, 11859412, 16908521, 8001684
   MetaNetX MNXR100582

157. Fatty Acid Beta Oxidation (C10->C8), Mitochondrial
   CoA + decanoyl-CoA + FAD + H2O + NAD+ -> acetyl-CoA + FADH2 + H+ + NADH + octanoyl-CoA  (mitochondria)
   Genes: ACADM and ECHS1 and HADH and ACAA2
   Evidence: PMID 20195903, 20490924, 17143551
   MetaNetX MNXR99262 Closed in the default model.

158. Fatty Acid Beta Oxidation (C12->Ohc12), Mitochondrial
   FAD + H2O + lauroyl-CoA -> (S)-3-hydroxydodecanoyl-CoA + FADH2  (mitochondria)
   Genes: ACADM and ECHS1
   Evidence: PMID 1730577